2015_07_31_model (marichards/methanococcus): Glycolysis and Gluconeogenesis
Organism: an organism or community that the file does not name
12 reactions and 9 genes.

1. 2-Phospho-D-glycerate hydro-lyase (rxn00459_c0), EC 4.2.1.11
   2-Phospho-D-glycerate <-> H2O + Phosphoenolpyruvate  (cytosol)
   Genes: mmp0396

2. ATP:pyruvate O2-phosphotransferase (rxn00148_c0), EC 2.7.1.40
   ATP + Pyruvate <-> ADP + Phosphoenolpyruvate  (cytosol)
   Genes: mmp1605

3. D-Glucose-6-phosphate ketol-isomerase (rxn00558_c0), EC 5.3.1.9
   D-glucose-6-phosphate <-> D-fructose-6-phosphate  (cytosol)
   Genes: mmp1295

4. beta-D-Glucose 6-phosphate ketol-isomerase (rxn02380_c0), EC 5.3.1.9
   beta-D-Glucose_6-phosphate <-> D-fructose-6-phosphate  (cytosol)
   Genes: mmp1295

5. D-Fructose-1,6-bisphosphate 1-phosphohydrolase (rxn00549_c0), EC 3.1.3.11
   H2O + D-fructose-1_6-bisphosphate <-> H + Phosphate + D-fructose-6-phosphate  (cytosol)
   Genes: mmp0317

6. D-Fructose-1,6-bisphosphate D-glyceraldehyde-3-phosphate-lyase (rxn00786_c0), EC 4.1.2.13
   D-fructose-1_6-bisphosphate <-> Glycerone-phosphate + Glyceraldehyde3-phosphate  (cytosol)
   Genes: mmp0293

7. D-glyceraldehyde-3-phosphate:ferredoxin oxidoreductase (rxn07191_c0), EC 1.2.7.6
   H2O + Glyceraldehyde3-phosphate + Oxidizedferredoxin -> 3 H + 3-Phosphoglycerate + Reducedferredoxin  (cytosol)
   Genes: mmp0945

8. ATP:3-phospho-D-glycerate 1-phosphotransferase (rxn01100_c0), EC 2.7.2.3
   H + ATP + 3-Phosphoglycerate <-> ADP + 1_3-Bisphospho-D-glycerate  (cytosol)
   Genes: mmp1532

9. D-Glyceraldehyde-3-phosphate:NADP+ oxidoreductase(phosphorylating) (rxn00782_c0), EC 1.2.1.12, 1.2.1.13, 1.2.1.59
   NADPH + 1_3-Bisphospho-D-glycerate -> NADP + Phosphate + Glyceraldehyde3-phosphate  (cytosol)
   Genes: mmp0325

10. D-Glyceraldehyde-3-phosphate:NAD+ oxidoreductase(phosphorylating) (rxn00781_c0), EC 1.2.1.12, 1.2.1.13, 1.2.1.59
   NADP + Phosphate + Glyceraldehyde3-phosphate <-> NADPH + 1_3-Bisphospho-D-glycerate  (cytosol)
   Genes: mmp0325

11. ATP:pyruvate,water phosphotransferase (rxn00147_c0), EC 2.7.9.2
   H2O + ATP + Pyruvate -> H + Phosphate + Phosphoenolpyruvate + AMP  (cytosol)
   Genes: mmp1094

12. alpha-D-Glucose 6-phosphate ketol-isomerase (rxn01977_c0), EC 5.1.3.15, 5.3.1.9
   D-glucose-6-phosphate <-> beta-D-Glucose_6-phosphate  (cytosol)
   Genes: mmp1295

Genes: mmp0396, mmp1295, mmp0293, mmp0945, mmp0325, mmp1094, mmp0317, mmp1605, mmp1532